Ubiquinone and other terpenoid-quinone biosynthesis in Streptococcus agalactiae STIR CD 27
Subsystem of AGORA2 Streptococcus agalactiae STIR CD 27, a genome-scale metabolic model of Streptococcus agalactiae STIR CD 27, version 2.01. It holds 20 reactions and 4 genes.

- chorismate → 4-hydroxybenzoate + Pyruvate in the cytosol. Chorismate pyruvate lyase (EC 4.1.3.40), no gene assigned. MetaNetX MNXR1161.
- 4-hydroxybenzoate + all-trans-Octaprenyl diphosphate → 3-Octaprenyl-4-hydroxybenzoate + Diphosphate in the cytosol. Hydroxybenzoate octaprenyltransferase (EC 2.5.1.39), no gene assigned. MetaNetX MNXR55621.
- 3-Octaprenyl-4-hydroxybenzoate + H+ → 2-Octaprenylphenol + CO2 in the cytosol. Octaprenyl-hydroxybenzoate decarboxylase (EC 4.1.1.-), no gene assigned. MetaNetX MNXR3978.
- 2-Octaprenylphenol + 2 ATP + 3 H2O + NAD+ → 2-Octaprenyl-6-hydroxyphenol + 2 ADP + 3 H+ + NADH + 2 phosphate in the cytosol. 2-Octaprenylphenol hydroxylase (anaerobic), no gene assigned. MetaNetX MNXR3981.
- 2-Octaprenyl-6-hydroxyphenol + S-Adenosyl-L-methionine → 2-Octaprenyl-6-methoxyphenol + S-Adenosyl-L-homocysteine + H+ in the cytosol. 2-octaprenyl-6-hydroxyphenol methylase (EC 2.1.1.222, 2.1.1.64), no gene assigned. MetaNetX MNXR3953.
- 2-Octaprenyl-6-methoxyphenol + 2 ATP + 3 H2O + NAD+ → 2-Octaprenyl-6-methoxy-1,4-benzoquinol + 2 ADP + 3 H+ + NADH + 2 phosphate in the cytosol. 2-octaprenyl-6-methoxyphenol hydroxylase (anaerobic) (EC 1.14.13.-), no gene assigned.
- 2-Octaprenyl-6-methoxy-1,4-benzoquinol + S-Adenosyl-L-methionine → 2-Octaprenyl-3-methyl-6-methoxy- 1,4-benzoquinol + S-Adenosyl-L-homocysteine + H+ in the cytosol. 2-Octaprenyl-6-methoxy-benzoquinol methylase (EC 2.1.1.201), no gene assigned. MetaNetX MNXR69584.
- 2-Octaprenyl-3-methyl-6-methoxy- 1,4-benzoquinol + 2 ATP + 3 H2O + NAD+ → 2-Octaprenyl-3-methyl-5-hydroxy-6-methoxy-1,4-benzoquinol + 2 ADP + 3 H+ + NADH + 2 phosphate in the cytosol. 2-Octaprenyl-3-methyl-6-methoxy-1,4-benzoquinol hydroxylase (anaerobic) (EC 1.14.13.-), no gene assigned. MetaNetX MNXR69587.
- 2-Octaprenyl-3-methyl-5-hydroxy-6-methoxy-1,4-benzoquinol + S-Adenosyl-L-methionine → S-Adenosyl-L-homocysteine + H+ + Ubiquinol-8 in the cytosol. 3-Dimethylubiquinonol 3-methyltransferase (EC 2.1.1.64), no gene assigned. MetaNetX MNXR1632.
- S-Adenosyl-L-homocysteine + H+ + Menaquinone 7 → 2-Demethylmenaquinone 7 + S-Adenosyl-L-methionine in the cytosol. S-adenosylmethione:2-demthylmenaquinone methyltransferase (menaquinone 7), reversed (EC 2.1.1.163), no gene assigned. MetaNetX MNXR81103.
- 2-Demethylmenaquinone 7 + CO2 + NADH + Diphosphate → 1,4-Dihydroxy-2-naphthoate + all-trans-Heptaprenyl diphosphate + NAD+ in the cytosol. 1,4-dihydroxy-2-naphthoate polyprenyltransferase (EC 2.5.1.74), no gene assigned. MetaNetX MNXR79883.
- 1,4-Dihydroxy-2-naphthoate + Phytyl diphosphate ⇌ CO2 + Demethylphylloquinone + H+ + Diphosphate in the cytosol. 1,4-dihydroxy-2-naphthoate octaprenyltransferase (EC 2.5.1.74), encoded by QOR44_RS08485 [WP_000174552.1]. MetaNetX MNXR74896.
- 1,4-Dihydroxy-2-naphthoate + all-trans-Octaprenyl diphosphate → 2-Demethylmenaquinone 8 + CO2 + H+ + Diphosphate in the cytosol. 1,4-dihydroxy-2-naphthoate octaprenyltransferase, encoded by 1154855.3.1869.peg.
- 2-Demethylmenaquinone 8 + S-Adenosyl-L-methionine ⇌ S-Adenosyl-L-homocysteine + H+ + Menaquinone 8 in the cytosol. S-adenosylmethione:2-demthylmenaquinone methyltransferase (menaquinone 8), encoded by 1154855.3.135.peg or 1154855.3.137.peg. MetaNetX MNXR68360.
- 1,4-Dihydroxy-2-naphthoate + H+ + all-trans-Octaprenyl diphosphate → 2-Demethylmenaquinol 8 + CO2 + Diphosphate in the cytosol. 1,4-dihydroxy-2-naphthoate octaprenyltransferase (EC 2.5.1.74), encoded by QOR44_RS08485 [WP_000174552.1]. MetaNetX MNXR55224.
- 2-Oxoglutarate + H+ + Isochorismate ⇌ 2-Succinyl-6-hydroxy-2,4-cyclohexadiene-1-carboxylate + CO2 + Pyruvate in the cytosol. 2 succinyl 6 hydroxy 2 4 cyclohexadiene 1 carboxylate synthase (EC 4.2.99.20, 2.2.1.9), no gene assigned. MetaNetX MNXR27537.
- 2-Succinyl-6-hydroxy-2,4-cyclohexadiene-1-carboxylate → H2O + o-Succinylbenzoate in the cytosol. O-succinylbenzoate-CoA synthase (EC 4.2.1.-), no gene assigned. MetaNetX MNXR4945.
- ATP + CoA + o-Succinylbenzoate → AMP + Diphosphate + O-Succinylbenzoyl-CoA in the cytosol. o-succinylbenzoate-CoA ligase (EC 6.2.1.26), no gene assigned. MetaNetX MNXR4944.
- O-Succinylbenzoyl-CoA → CoA + 1,4-Dihydroxy-2-naphthoate in the cytosol. naphthoate synthase (EC 4.1.3.36), no gene assigned. MetaNetX MNXR3857.
- chorismate ⇌ Isochorismate in the cytosol. isochorismate synthase (EC 5.4.99.6), no gene assigned. MetaNetX MNXR3070.